Pathway: Arginine biosynthesis - Streptomyces sp. S6
KEGG pathway stry00220
Organism: Streptomyces sp. S6 (Prokaryotes > Bacteria > Actinomycetota > Streptomyces)
The steps and any description are KEGG's general ones. This genome's genes are matched to them by orthology.
Class: Metabolism > Amino acid metabolism

## Ornithine-ammonia cycle (module M00978, complete in this genome)
Step 1: Ammonia => L-Glutamine. ATP + L-Glutamate + Ammonia <=> ADP + Orthophosphate + L-Glutamine (R00253, EC 6.3.1.2). Catalysed by glutamine synthetase: EQG64_02335, glnA (EQG64_07740), EQG64_07805, glnA (EQG64_08020).
Step 2: L-Glutamine => Carbamoyl phosphate. 2 ATP + L-Glutamine + HCO3- + H2O <=> 2 ADP + Orthophosphate + L-Glutamate + Carbamoyl phosphate (R00575, EC 6.3.5.5). Catalysed by carbamoyl-phosphate synthase large subunit: carB (EQG64_03950); carbamoyl-phosphate synthase small subunit: carA (EQG64_03955), carA (EQG64_28025).
Step 3: Carbamoyl phosphate => L-Citrulline. Carbamoyl phosphate + L-Ornithine <=> Orthophosphate + L-Citrulline (R01398, EC 2.1.3.3). Catalysed by ornithine carbamoyltransferase: argF (EQG64_28265).
Step 4: L-Citrulline => N-(L-Arginino)succinate. ATP + L-Citrulline + L-Aspartate <=> AMP + Diphosphate + N-(L-Arginino)succinate (R01954, EC 6.3.4.5). Catalysed by argininosuccinate synthase: EQG64_04425.
Step 5: N-(L-Arginino)succinate => L-Arginine. N-(L-Arginino)succinate <=> Fumarate + L-Arginine (R01086, EC 4.3.2.1). Catalysed by argininosuccinate lyase: argH (EQG64_04420).
Step 6: L-Arginine => CO2 + Ammonia. L-Arginine + 2 H2O <=> L-Ornithine + CO2 + 2 Ammonia (R13308, EC 3.5.3.27). Catalysed by arginine dihydrolase: EQG64_08170, EQG64_32555.

## Ornithine biosynthesis, glutamate => ornithine (module M00028, partly present)
Step 1: L-Glutamate => N-Acetyl-L-glutamate. Acetyl-CoA + L-Glutamate <=> CoA + N-Acetyl-L-glutamate (R00259, EC 2.3.1.1). Catalysed by amino-acid N-acetyltransferase: EQG64_14650; glutamate N-acetyltransferase / amino-acid N-acetyltransferase: argJ (EQG64_04455).
Step 2: N-Acetyl-L-glutamate => N-Acetyl-L-glutamate 5-phosphate. ATP + N-Acetyl-L-glutamate <=> ADP + N-Acetyl-L-glutamate 5-phosphate (R02649, EC 2.7.2.8). Catalysed by acetylglutamate kinase: argB (EQG64_04450).
Step 3: N-Acetyl-L-glutamate 5-phosphate => N-Acetyl-L-glutamate 5-semialdehyde. Reaction R03443. No gene is listed for this step.
Step 4: N-Acetyl-L-glutamate 5-semialdehyde => N-Acetylornithine. N-Acetylornithine + 2-Oxoglutarate <=> N-Acetyl-L-glutamate 5-semialdehyde + L-Glutamate (R02283, EC 2.6.1.11). Catalysed by acetylornithine/N-succinyldiaminopimelate aminotransferase: EQG64_04445.
Step 5: N-Acetylornithine <=> L-Ornithine. N-Acetylornithine + L-Glutamate <=> L-Ornithine + N-Acetyl-L-glutamate (R02282, EC 2.3.1.35). Catalysed by glutamate N-acetyltransferase / amino-acid N-acetyltransferase: argJ.

## Further reactions
  L-Glutamate <=> Ammonia. L-Glutamate + NAD+ + H2O <=> 2-Oxoglutarate + Ammonia + NADH + H+ (R00243, EC 1.4.1.3). Catalysed by glutamate dehydrogenase (NAD(P)+): EQG64_16305.
  L-Glutamate <=> Ammonia. L-Glutamate + NADP+ + H2O <=> 2-Oxoglutarate + Ammonia + NADPH + H+ (R00248, EC 1.4.1.3, 1.4.1.4). Catalysed by glutamate dehydrogenase (NAD(P)+): EQG64_16305; glutamate dehydrogenase (NADP+): EQG64_22845.
  L-Arginine <=> L-Citrulline. L-Arginine + H2O <=> L-Citrulline + Ammonia (R00552, EC 3.5.3.6). Catalysed by arginine deiminase: EQG64_28260.
  L-Glutamine => Ammonia. L-Glutamine + H2O <=> L-Glutamate + Ammonia (R00256, EC 3.5.1.2, 6.3.5.5). Catalysed by carbamoyl-phosphate synthase large subunit: carB; carbamoyl-phosphate synthase small subunit: carA; phosphoribosylformylglycinamidine synthase subunit PurQ / glutaminase: purQ (EQG64_18315).
  Urea => Ammonia + HCO3-. Urea + 2 H2O <=> HCO3- + 2 Ammonia (R13420, EC 3.5.1.5). Catalysed by urease subunit alpha: EQG64_02975, ureC (EQG64_31935); urease subunit beta: EQG64_02980, EQG64_31930; urease subunit gamma: EQG64_02985, EQG64_31920.
  2-Oxoglutarate => L-Glutamate. L-Alanine + 2-Oxoglutarate <=> Pyruvate + L-Glutamate (R00258, EC 2.6.1.2). Catalysed by alanine-synthesizing transaminase: EQG64_06530, EQG64_23050.
  2-Oxoglutarate => L-Glutamate. L-Aspartate + 2-Oxoglutarate <=> Oxaloacetate + L-Glutamate (R00355, EC 2.6.1.1). Catalysed by aspartate aminotransferase: EQG64_21335.

## Other genes on the map
  EQG64_16280: lysine biosynthesis protein LysW [K05826]

## Modules complete in this genome
  Arginine biosynthesis, ornithine => arginine (M00844)
  Ornithine-ammonia cycle (M00978)
